Pathway: Butanoate metabolism - Enterobacter sp. DSM 30060
KEGG pathway ens00650
Organism: Enterobacter sp. DSM 30060 (Prokaryotes > Bacteria > Enterobacteria > Enterobacter)
Genes are placed on KEGG's reference pathway by orthology. The organism may not use every step.
Class: Metabolism > Carbohydrate metabolism

## GABA (gamma-Aminobutyrate) shunt (module M00027, partly present)
(1) L-Glutamate => 4-Aminobutanoate. Reaction R00261. No gene is listed for this step.
(2) 4-Aminobutanoate <=> Succinate semialdehyde. 4-Aminobutanoate + 2-Oxoglutarate <=> Succinate semialdehyde + L-Glutamate (R01648, EC 2.6.1.19). Catalysed by 4-aminobutyrate aminotransferase: HWQ15_06545.
(3) Succinate semialdehyde => Succinate. Succinate semialdehyde + NAD+ + H2O <=> Succinate + NADH + H+ (R00713, EC 1.2.1.16, 1.2.1.24). Catalysed by succinate-semialdehyde dehydrogenase / glutarate-semialdehyde dehydrogenase: HWQ15_05595, HWQ15_11390; succinate-semialdehyde dehydrogenase: sad (HWQ15_19430). Alternatively: Succinate semialdehyde + NADP+ + H2O <=> Succinate + NADPH + H+ (R00714, EC 1.2.1.16, 1.2.1.79). Catalysed by succinate-semialdehyde dehydrogenase / glutarate-semialdehyde dehydrogenase: HWQ15_05595, HWQ15_11390; succinate-semialdehyde dehydrogenase: sad.

## Further reactions
  Acetyl-CoA <=> Acetoacetyl-CoA. 2 Acetyl-CoA <=> CoA + Acetoacetyl-CoA (R00238, EC 2.3.1.9). Catalysed by acetyl-CoA C-acetyltransferase: HWQ15_03655.
  Succinate <=> Fumarate. Quinone + Succinate <=> Hydroquinone + Fumarate (R02164, EC 1.3.5.1). Catalysed by succinate dehydrogenase flavoprotein subunit: sdhA (HWQ15_14860); succinate dehydrogenase iron-sulfur subunit: HWQ15_14865; succinate dehydrogenase cytochrome b subunit: sdhC (HWQ15_14850); succinate dehydrogenase membrane anchor subunit: sdhD (HWQ15_14855); succinate dehydrogenase flavoprotein subunit: frdA (HWQ15_10480); succinate dehydrogenase iron-sulfur subunit: HWQ15_10475; succinate dehydrogenase subunit C: frdC (HWQ15_10470); succinate dehydrogenase subunit D: frdD (HWQ15_10465).
  Pyruvate => Acetyl-CoA. Acetyl-CoA + Formate <=> CoA + Pyruvate (R00212, EC 2.3.1.54). Catalysed by formate C-acetyltransferase: pflB (HWQ15_04930), pflB (HWQ15_15905).
  Pyruvate => (S)-2-Acetolactate. (S)-2-Acetolactate + CO2 <=> 2 Pyruvate (R00226, EC 2.2.1.6). Catalysed by acetolactate synthase I/II/III large subunit: HWQ15_04015, HWQ15_07380, ilvB (HWQ15_08345), ilvI (HWQ15_12030), alsS (HWQ15_14160); acetolactate synthase I/III small subunit: ilvN (HWQ15_08350), ilvN (HWQ15_12035); acetolactate synthase II small subunit: ilvM (HWQ15_07375).
  (S)-2-Acetolactate => (R)-Acetoin. (S)-2-Acetolactate <=> (R)-Acetoin + CO2 (R02948, EC 4.1.1.5). Catalysed by acetolactate decarboxylase: budA (HWQ15_14155).
  (R)-Acetoin <=> (R,R)-Butane-2,3-diol. (R,R)-Butane-2,3-diol + NAD+ <=> (R)-Acetoin + NADH + H+ (R02946, EC 1.1.1.4). Catalysed by meso-butanediol dehydrogenase / (S,S)-butanediol dehydrogenase / diacetyl reductase: HWQ15_14165.
  Diacetyl => (R)-Acetoin. (R)-Acetoin + NAD+ <=> Diacetyl + NADH + H+ (R02855, EC 1.1.1.303). Catalysed by meso-butanediol dehydrogenase / (S,S)-butanediol dehydrogenase / diacetyl reductase: HWQ15_14165.
  Diacetyl => (S)-Acetoin. Diacetyl + NADH + H+ <=> (S)-Acetoin + NAD+ (R09078, EC 1.1.1.304). Catalysed by meso-butanediol dehydrogenase / (S,S)-butanediol dehydrogenase / diacetyl reductase: HWQ15_14165.
  (S)-Acetoin <=> (S,S)-Butane-2,3-diol. (S,S)-Butane-2,3-diol + NAD+ <=> (S)-Acetoin + NADH + H+ (R03707, EC 1.1.1.76). Catalysed by meso-butanediol dehydrogenase / (S,S)-butanediol dehydrogenase / diacetyl reductase: HWQ15_14165.
  Pyruvate => Acetyl-CoA. 2 Reduced ferredoxin + Acetyl-CoA + CO2 + 2 H+ <=> 2 Oxidized ferredoxin + Pyruvate + CoA (R01196, EC 1.2.7.1). Catalysed by pyruvate-ferredoxin/flavodoxin oxidoreductase: nifJ (HWQ15_20170).
  Butanal => Butanoyl-CoA. Butanal + CoA + NAD+ <=> Butanoyl-CoA + NADH + H+ (R01172, EC 1.2.1.10). Catalysed by acetaldehyde dehydrogenase / alcohol dehydrogenase: adhE (HWQ15_21055).
  Crotonoyl-CoA <=> (S)-3-Hydroxybutanoyl-CoA. (S)-3-Hydroxybutanoyl-CoA <=> Crotonoyl-CoA + H2O (R03026, EC 4.2.1.17). Catalysed by enoyl-CoA hydratase: HWQ15_18955; 3-hydroxyacyl-CoA dehydrogenase / enoyl-CoA hydratase / 3-hydroxybutyryl-CoA epimerase: fadJ (HWQ15_01135); 3-hydroxyacyl-CoA dehydrogenase / enoyl-CoA hydratase / 3-hydroxybutyryl-CoA epimerase / enoyl-CoA isomerase: fadB (HWQ15_07120).
  (S)-3-Hydroxybutanoyl-CoA <=> Acetoacetyl-CoA. (S)-3-Hydroxybutanoyl-CoA + NAD+ <=> Acetoacetyl-CoA + NADH + H+ (R01975, EC 1.1.1.35). Catalysed by 3-hydroxyacyl-CoA dehydrogenase / enoyl-CoA hydratase / 3-hydroxybutyryl-CoA epimerase: fadJ; 3-hydroxyacyl-CoA dehydrogenase / enoyl-CoA hydratase / 3-hydroxybutyryl-CoA epimerase / enoyl-CoA isomerase: fadB.
  (S)-3-Hydroxybutanoyl-CoA <=> Acetoacetyl-CoA. (S)-3-Hydroxybutanoyl-CoA + NADP+ <=> Acetoacetyl-CoA + NADPH + H+ (R01976, EC 1.1.1.157). Catalysed by 3-hydroxybutyryl-CoA dehydrogenase: paaC (HWQ15_18965).
  (S)-3-Hydroxybutanoyl-CoA <=> (R)-3-Hydroxybutanoyl-CoA (R03276, EC 5.1.2.3). Catalysed by 3-hydroxyacyl-CoA dehydrogenase / enoyl-CoA hydratase / 3-hydroxybutyryl-CoA epimerase: fadJ; 3-hydroxyacyl-CoA dehydrogenase / enoyl-CoA hydratase / 3-hydroxybutyryl-CoA epimerase / enoyl-CoA isomerase: fadB.
  4-Hydroxybutanoic acid <=> Succinate semialdehyde. 4-Hydroxybutanoic acid + NAD+ <=> Succinate semialdehyde + NADH + H+ (R01644, EC 1.1.1.61). Catalysed by 4-hydroxybutyrate dehydrogenase / sulfolactaldehyde 3-reductase: yihU (HWQ15_07830).
  meso-2,3-Butanediol <=> (R)-Acetoin. meso-2,3-Butanediol + NAD+ <=> (R)-Acetoin + NADH + H+ (R10505, EC 1.1.1.-). Catalysed by meso-butanediol dehydrogenase / (S,S)-butanediol dehydrogenase / diacetyl reductase: HWQ15_14165.

## Compounds on the reference map, across all species
Pyruvate; Acetyl-CoA; L-Glutamate; 2-Oxoglutarate; Succinate; Succinyl-CoA; Fumarate; Methanol; Butanoyl-CoA; Acetoacetate; Acetone; Succinate semialdehyde; Butanoic acid; Acetoacetyl-CoA; 4-Aminobutanoate; (S)-3-Hydroxy-3-methylglutaryl-CoA; (R)-Malate; Diacetyl; (R)-Acetoin; Crotonoyl-CoA; 4-Hydroxybutanoic acid; (R)-3-Hydroxybutanoate; (S)-3-Hydroxybutanoyl-CoA; Maleic acid; Butanal; (S)-Acetoin; Propan-2-ol; Vinylacetyl-CoA; Glutaconyl-1-CoA; Butanoylphosphate; 2-Hydroxyglutarate; (R,R)-Butane-2,3-diol; (S,S)-Butane-2,3-diol; 2-Hydroxyglutaryl-CoA; (R)-3-Hydroxybutanoyl-CoA; (R)-3-((R)-3-Hydroxybutanoyloxy)butanoate; (S)-2-Acetolactate; 1-Butanol; Poly-beta-hydroxybutyrate; 3-Butynoate; 3-Butyn-1-al; 3-Butyn-1-ol; 4-Hydroxybutyryl-CoA; Methyl acetate; meso-2,3-Butanediol; Propane; Butane

## Related pathways
  Glycolysis / Gluconeogenesis; Citrate cycle (TCA cycle); Alanine, aspartate and glutamate metabolism; Arginine and proline metabolism; Pyruvate metabolism; Vitamin B6 metabolism
